Inorganic Ion Transport and Metabolism in Pseudomonas putida KT2440
Subsystem of m9-EX_glc_e:7.44Context_Model (extrevaro/e-merlin), a genome-scale metabolic model of Pseudomonas putida KT2440. It holds 38 reactions and 66 genes.
The model file names no subsystems; reactions are grouped by the subsystem or pathway that their identifiers have in BiGG, VMH, KEGG or MetaCyc, so a group may be only a fragment of its pathway.

- Calcium [cytosol] + Sodium [periplasm] ⇌ Calcium [periplasm] + Sodium [cytosol]. Calcium / sodium antiporter (1:1), encoded by PP_0928.
- ATP C10H12N5O13P3 [cytosol] + Cadmium [cytosol] + H2O [cytosol] → ADP C10H12N5O10P2 [cytosol] + Cadmium [periplasm] + H+ [cytosol] + Phosphate [cytosol]. Cadmium (Cd+2) ABC transporter (periplasm) (EC 3.6.3.3, 3.6.3.46), encoded by PP_5139.
- Cadmium [cytosol] + H+ [periplasm] → Cadmium [periplasm] + H+ [cytosol]. Cadmium (Cd+2) transport out via proton antiport (periplasm), encoded by PP_4774.
- Reduced FMN + Isethionic acid + O2 → FMN C17H19N4O9P + Glycolaldehyde + H+ + H2O + Sulfite in the cytosol. FMNH2-dependent monooxygenase (EC 1.14.14.5), encoded by PP_0238 or PP_2765 or PP_3219.
- Reduced FMN + Methanesulfonate + O2 → FMN C17H19N4O9P + Formaldehyde + H+ + H2O + Sulfite in the cytosol. FMNH2-dependent monooxygenase (methanesulfonate) (EC 1.14.14.34, 1.14.14.5, 1.14.14.), encoded by PP_0238.
- Reduced FMN + Ethanesulfonate + O2 → Acetaldehyde + FMN C17H19N4O9P + H+ + H2O + Sulfite in the cytosol. FMNH2-dependent monooxygenase (ethanesulfonate), encoded by PP_0238.
- Butanesulfonate + Reduced FMN + O2 → Butanal C4H8O + FMN C17H19N4O9P + H+ + H2O + Sulfite in the cytosol. FMNH2-dependent monooxygenase (butanesulfonate) (EC 1.14.14.5), encoded by PP_0238.
- Reduced FMN + O2 + Sulfoacetate → FMN C17H19N4O9P + Glyoxylate + H+ + H2O + Sulfite in the cytosol. FMNH2-dependent monooxygenase (sulfoacetate), encoded by PP_0238.
- Fe2+ [cytosol] + H+ [periplasm] → Fe2+ [periplasm] + H+ [cytosol]. Iron (Fe+2) transport out via proton antiport (periplasm), encoded by PP_4774.
- 4 Fe2+ + 4 H+ + O2 → 4 Iron (Fe3+) + 2 H2O in the periplasm. Ferroxidase (EC 1.16.3.1), encoded by PP_1082 or PP_2205 or PP_5380.
- ATP C10H12N5O13P3 [cytosol] + Iron (Fe3+) [periplasm] + H2O [cytosol] → ADP C10H12N5O10P2 [cytosol] + Iron (Fe3+) [cytosol] + H+ [cytosol] + Phosphate [cytosol]. Iron (III) transport via ABC system (periplasm to cytoplasm) (EC 3.6.3.30), encoded by (PP_1078 and PP_4881 and PP_4882) or (PP_1078 and PP_5195 and PP_5196).
- H+ [periplasm] + Mercury charged 2 Hg [cytosol] → H+ [cytosol] + Mercury charged 2 Hg [periplasm]. Mercury (Hg+2) transport out via proton antiport (periplasm), encoded by PP_4774.
- Magnesium [periplasm] → Magnesium [cytosol]. Magnesium (+2) transport in via diffusion, encoded by PP_1843 or PP_4471.
- 3 H+ [periplasm] + 2 Sodium [cytosol] → 3 H+ [cytosol] + 2 Sodium [periplasm]. Sodium proton antiporter (H:NA is 1.5) (periplasm), encoded by PP_4031.
- 2 H+ [periplasm] + Sodium [cytosol] → 2 H+ [cytosol] + Sodium [periplasm]. Sodium proton antiporter (H:NA is 2) (periplasm), encoded by PP_1132 or PP_3958.
- Ammonium [periplasm] ⇌ Ammonium [cytosol]. Ammonia reversible transport (periplasm), encoded by PP_2106 or PP_5233.
- O2 [periplasm] ⇌ O2 [cytosol]. O2 transport via diffusion (periplasm), encoded by PP_s0001.
- H+ [periplasm] + Phosphate [periplasm] ⇌ H+ [cytosol] + Phosphate [cytosol]. Phosphate reversible transport via symport (periplasm), encoded by PP_1373 or PP_4103.
- ATP C10H12N5O13P3 [cytosol] + H2O [cytosol] + Selenate [periplasm] → ADP C10H12N5O10P2 [cytosol] + H+ [cytosol] + Phosphate [cytosol] + Selenate [cytosol]. Selenatenate transport via ABC system (periplasm), encoded by (PP_0231 and PP_0232 and PP_0233) or (PP_0237 and PP_0239 and PP_0240) or (PP_4305 and PP_5168 and PP_5170 and PP_5171) or (PP_5168 and PP_5169 and PP_5170 and PP_5171).
- H+ [periplasm] + Sulfate [periplasm] → H+ [cytosol] + Sulfate [cytosol]. Sulfate transport in via proton symport (periplasm to cytoplasm), encoded by PP_0718 or PP_1407.
- ATP C10H12N5O13P3 [cytosol] + H2O [cytosol] + Sulfate [periplasm] → ADP C10H12N5O10P2 [cytosol] + H+ [cytosol] + Phosphate [cytosol] + Sulfate [cytosol]. Sulfate transport via ABC system (periplasm) (EC 3.6.3.25), encoded by (PP_4305 and PP_5168 and PP_5169 and PP_5170) or (PP_5168 and PP_5169 and PP_5170 and PP_5171).
- ATP C10H12N5O13P3 [cytosol] + H2O [cytosol] + Thiosulfate [periplasm] → ADP C10H12N5O10P2 [cytosol] + H+ [cytosol] + Phosphate [cytosol] + Thiosulfate [cytosol]. Thiosulfate transport via ABC system (periplasm) (EC 3.6.3.25), encoded by (PP_4305 and PP_5168 and PP_5169 and PP_5170) or (PP_5168 and PP_5169 and PP_5170 and PP_5171).
- Arsenate + 2 Reduced glutathione → Arsenite + Oxidized glutathione + H2O in the cytosol. Arsenate reductase (EC 1.20.4.1), encoded by PP_1645 or PP_1928 or PP_2716.
- 2 Chloride [periplasm] + H+ [cytosol] → 2 Chloride [cytosol] + H+ [periplasm]. Chloride transport out via proton antiport (2:1) (periplasm), encoded by PP_3959.
- ATP C10H12N5O13P3 [cytosol] + Copper [cytosol] + H2O [cytosol] → ADP C10H12N5O10P2 [cytosol] + Copper [periplasm] + H+ [cytosol] + Phosphate [cytosol]. Copper (Cu+2) ABC transporter (periplasm) (EC 3.6.3, 3.6.3.4), encoded by PP_0586.
- Copper [periplasm] → Copper [cytosol]. Copper transport in via permease (no H+), no gene assigned.
- H+ [periplasm] + Potassium [periplasm] → H+ [cytosol] + Potassium [cytosol]. Potassium transport in via proton symport (periplasm), encoded by PP_1200 or (PP_0065 and PP_3953) or (PP_0065 and PP_4507).
- H+ [periplasm] + Potassium [cytosol] → H+ [cytosol] + Potassium [periplasm]. Potassium transport out via proton antiport (periplasm), encoded by PP_0713 or PP_3311 or PP_5066 or PP_5246 or (PP_2225 and PP_2226 and PP_2227 and PP_2228 and PP_2229 and PP_2230).
- H+ [periplasm] + Manganese [cytosol] → H+ [cytosol] + Manganese [periplasm]. Manganese (Mn+2) transport out via proton antiport (periplasm), encoded by PP_4774.
- ATP C10H12N5O13P3 [cytosol] + H2O [cytosol] + Manganese [periplasm] → ADP C10H12N5O10P2 [cytosol] + H+ [cytosol] + Manganese [cytosol] + Phosphate [cytosol]. Manganese Mn2 transport via ABC system periplasm (EC 3.6.3.35), encoded by PP_3801 and PP_3802 and PP_3803.
- H+ [periplasm] + Nickel [cytosol] → H+ [cytosol] + Nickel [periplasm]. Nickle (Ni+2) transport out via proton antiport (periplasm), encoded by PP_4774.
- Nickel [periplasm] → Nickel [cytosol]. Nickel (+2) transport in via permease (no H+), encoded by PP_1843.
- ATP C10H12N5O13P3 [cytosol] + H2O [cytosol] + Nickel [cytosol] → ADP C10H12N5O10P2 [cytosol] + H+ [cytosol] + Nickel [periplasm] + Phosphate [cytosol]. Nickle (Ni+2) ABC transporter (periplasm) (EC 3.6.3.24), encoded by PP_3345 or PP_3346.
- ATP C10H12N5O13P3 [cytosol] + H2O [cytosol] + Zinc [cytosol] → ADP C10H12N5O10P2 [cytosol] + H+ [cytosol] + Phosphate [cytosol] + Zinc [periplasm]. Zinc (Zn+2) ABC transporter, efflux (periplasm) (EC 3.6.3.5), encoded by PP_0041 or PP_5139.
- ATP C10H12N5O13P3 [cytosol] + H2O [cytosol] + Zinc [periplasm] → ADP C10H12N5O10P2 [cytosol] + H+ [cytosol] + Phosphate [cytosol] + Zinc [cytosol]. Zinc (Zn+2) transport via ABC system (periplasm) (EC 3.6.3.5), encoded by (PP_0117 and PP_0118 and PP_0120) or (PP_3801 and PP_3802 and PP_3803).
- H+ [periplasm] + Zinc [cytosol] → H+ [cytosol] + Zinc [periplasm]. Zinc (Zn+2) transport out via proton antiport (periplasm), encoded by PP_4774.
- Co2+ [cytosol] + H+ [periplasm] → Co2+ [periplasm] + H+ [cytosol]. Cobalt (Co+2) transport out via proton antiport (periplasm), encoded by PP_4774.
- Co2+ [periplasm] → Co2+ [cytosol]. Cobalt transport in via permease (no H+), encoded by PP_1843 or PP_2955.

Genes: PP_0928, PP_5139, PP_4774, PP_0586, PP_0238, PP_2765, PP_3219, PP_1078, PP_4881, PP_4882, PP_5195, PP_5196, PP_1082, PP_2205, PP_5380, PP_1200, PP_0065, PP_3953, PP_4507, PP_0713, PP_3311, PP_5066, PP_5246, PP_2225, PP_2226, PP_2227, PP_2228, PP_2229, PP_2230, PP_1843, PP_4471, PP_3801, PP_3802, PP_3803, PP_4031, PP_1132, PP_3958, PP_2106, PP_5233, PP_s0001, PP_1373, PP_4103, PP_0231, PP_0232, PP_0233, PP_0237, PP_0239, PP_0240, PP_4305, PP_5168, PP_5170, PP_5171, PP_5169, PP_0718, PP_1407, PP_3345, PP_3346, PP_0041, PP_0117, PP_0118, PP_0120, PP_1645, PP_1928, PP_2716, PP_3959, PP_2955